Acarbose and validamycin biosynthesis - Enterobacter hormaechei subsp. xiangfangensis 34399
KEGG pathway eclx00525
Organism: Enterobacter hormaechei subsp. xiangfangensis 34399 (Prokaryotes > Bacteria > Enterobacteria > Enterobacter)
Derived from the reference map by orthology, which does not show that the pathway is active here.
Class: Metabolism > Biosynthesis of other secondary metabolites

Reactions:
- D-Glucose 1-phosphate => dTDP-glucose. dTTP + D-Glucose 1-phosphate <=> Diphosphate + dTDP-glucose (R02328, EC 2.7.7.24). Catalysed by glucose-1-phosphate thymidylyltransferase: LI66_14460.
- dTDP-glucose => dTDP-4-oxo-6-deoxy-D-glucose. dTDP-glucose <=> dTDP-4-oxo-6-deoxy-D-glucose + H2O (R06513, EC 4.2.1.46). Catalysed by dTDP-glucose 4,6-dehydratase: LI66_14465.

Compounds on the reference map, across all species:
D-Glucose 1-phosphate; dTDP-glucose; dTDP-4-amino-4,6-dideoxy-D-glucose; Acarbose; dTDP-4-oxo-6-deoxy-D-glucose; Validamycin A; 2-epi-5-epi-Valiolone; 2-epi-5-epi-Valiolone 7-phosphate; 5-epi-Valiolone 7-phosphate; 5-epi-Valiolone; 2-Keto-5-epi-valiolone; Valienone; Valienone 7-phosphate; Salbostatin; Cetoniacytone A; Validoxylamine A; alpha-D-Sedoheptulopyranose 7-phosphate; Acarbose 7IV-phosphate; 5-epi-Valiolol 7-phosphate; 1-epi-Valienol 7-phosphate; 1,7-Diphospho-1-epi-valienol; NDP-1-epi-valienol 7-phosphate; dTDP-acarviose-7-phosphate; 1-epi-Valienol 1-phosphate; NDP-1-epi-valienol; Salbostatin 6'-phosphate; Validamine 7-phosphate; Validone 7-phosphate; Validoxylamine A 7'-phosphate; 2-Amino-5-epi-valiolone; 2-Aminovalienone; Cetoniacytone B; Validamycin B; Valienol 1-phosphate; GDP-valienol; Valienol 7-phosphate

Related pathways:
- Pentose phosphate pathway; Amino sugar and nucleotide sugar metabolism
